One subsystem of Mtu_iNJ661 (opencobra/cobratoolbox), a genome-scale metabolic model of Mycobacterium tuberculosis H37Rv: 35 reactions and 43 genes.

reaction | equation | compartment | EC | gene rule | PMID
catalase | 2 Hydrogen_peroxide → 2 H2O + O2 | cytosol | 1.11.1.21, 1.11.1.6 | katG | -
carbon monoxide dehydrogenase acetyl CoA synthase 2 | Carbon_monoxide + 2 ferredoxin oxidized 24Fe 4S + H2O ⇌ CO2 + 2 ferredoxin reduced 24Fe 4S + 2 H | cytosol | - | Rv0373c and Rv0374c and Rv0375c | -
Cyanide sulfurtransferase | Hydrogen_cyanide + Thiosulfate → H + Sulfite + Thiocyanate | cytosol | 2.8.1.1 | sseA | -
Thiosulfate Sulfurtransferase | Hydrogen_cyanide + Thiosulfate ⇌ H + Sulfite + Thiocyanate | cytosol | - | sseB | -
cytochrome c reductase ubiquinol 2 protons | 2 Ferricytochrome_c [cytosol] + 2 H [cytosol] + Ubiquinol [cytosol] → 2 Ferrocytochrome_c [cytosol] + 2 H [extracellular space] + Ubiquinone [cytosol] | several | - | qcrC and qcrA and qcrB | -
cytochrome oxidase bd ubiquinol 8 2 protons | 2 H [cytosol] + 0.5 O2 [cytosol] + Ubiquinol_8 [cytosol] → H2O [cytosol] + 2 H [extracellular space] + Ubiquinone_8 [cytosol] | several | - | cydC and cydD and cydB and cydA | -
cytochrome oxidase bd menaquinol 8 2 protons | 2 H [cytosol] + Menaquinol_8 [cytosol] + 0.5 O2 [cytosol] → H2O [cytosol] + 2 H [extracellular space] + Menaquinone_8 [cytosol] | several | - | cydC and cydD and cydB and cydA | -
Mycobactin Fe transfer | Iron II mycobactin T ⇌ Fe2 + mycobactin_T | cytosol | - | - | -
ferredoxin oxidoreductase | Reduced_ferredoxin + NADP+ ⇌ Oxidized_ferredoxin + H + Nicotinamide adenine dinucleotide phosphate reduced | cytosol | - | Rv2454c and Rv2455c | -
glutathione synthetase | ATP + gamma L Glutamyl L cysteine + Glycine → ADP + Reduced_glutathione + H + Phosphate | cytosol | 6.3.2.3 | - | -
mycothiol reductase glutathione exchange | Oxidized_glutathione + 2 mycothiol reduced ⇌ 2 Reduced_glutathione + mycothiol oxidized dimer | cytosol | - | mtr | -
mycothiol reductase nadp dependent | 2 mycothiol reduced + NADP+ ⇌ H + mycothiol oxidized dimer + Nicotinamide adenine dinucleotide phosphate reduced | cytosol | - | mtr | -
1D myo inositol 2 Acetamido 2 deoxy D glucopyranoside synthesis | N Acetyl D glucosamine + 1D myo Inositol 1 phosphate → 1D myo inositol 2 Acetamido 2 deoxy D glucopyranoside + Phosphate | cytosol | - | mshA | -
1D myo inositol 2 Acetamido 2 deoxy D glucopyranoside deacetylase | H2O + 1D myo inositol 2 Acetamido 2 deoxy D glucopyranoside → Acetate + 1D myo inositol 2 deoxy D glucopyranoside | cytosol | - | mshB | -
cys 1D myo inositol 2 deoxy D glucopyranoside synthase | ATP + L_Cysteine + 1D myo inositol 2 deoxy D glucopyranoside → AMP + cys 1D myo inositol 2 deoxy D glucopyranoside + 2 H + Diphosphate | cytosol | - | mshC | -
mycothiol synthase | Acetyl_CoA + cys 1D myo inositol 2 deoxy D glucopyranoside → Coenzyme_A + mycothiol reduced | cytosol | - | mshD | -
formyl coa CoA ligase | ATP + Coenzyme_A + Formate ⇌ AMP + Formyl_CoA + Diphosphate | cytosol | - | - | -
formyl coa hydrolase | Formyl_CoA + H2O → Coenzyme_A + Formate + H | cytosol | 3.1.2.10 | tesB2 | -
Formate hydrogen lyase | Formate + H → CO2 + H2 | cytosol | - | hycD | -
conjugated mycothiol synthesis | bimane + mycothiol reduced → bimane conjugated mycothiol mtb + 2 H | cytosol | - | - | -
conjugated glutathione amidase Mtb | bimane conjugated mycothiol mtb + H2O → acetyl cystine bimane + 1D myo inositol 2 deoxy D glucopyranoside | cytosol | - | mca | -
mycothiol dependent formaldehyde dehydrogenase | mycothiol conjugated methanol + NAD+ ⇌ H + mycothiol conjugated aldehyde + Nicotinamide adenine dinucleotide reduced | cytosol | - | Rv1895 | -
mshfaldox hydrolysis Mtb | H2O + mycothiol conjugated aldehyde → Formate + H + mycothiol reduced | cytosol | - | - | -
NADH dehydrogenase | H + Nicotinamide adenine dinucleotide reduced + Ubiquinone ⇌ NAD+ + Ubiquinol | cytosol | - | Rv0082 and nuoA and nuoB and nuoC and nuoD and nuoE and nuoF and nuoH and nuoI and nuoJ and nuoK and nuoL and nuoM and nuoN | -
NADH dehydrogenase ubiquinone 8 | H + Nicotinamide adenine dinucleotide reduced + Ubiquinone_8 → NAD+ + Ubiquinol_8 | cytosol | - | Rv0082 and nuoA and nuoB and nuoC and nuoD and nuoE and nuoF and nuoH and nuoI and nuoJ and nuoK and nuoL and nuoM and nuoN | -
peroxynitrite formation spontanous | Nitric_oxide + Superoxide_anion → Nitrate | cytosol | - | - | -
Peroxidase multiple substrates | Hydrogen_peroxide + Methanol → Formaldehyde + 2 H2O | cytosol | 1.11.1.21, 1.11.1.6, 1.11.1.7 | katG | -
aldehyde dehydrogenase formaldehyde NAD | Formaldehyde + H2O + NAD+ → Formate + 2 H + Nicotinamide adenine dinucleotide reduced | cytosol | 1.2.1.46 | mscR or Rv1895 or adhC | -
Quinone reductase | H + Nicotinamide adenine dinucleotide phosphate reduced + Ubiquinone ⇌ NADP+ + Ubiquinol | cytosol | - | Rv3777 | -
carboxymycobactin Fe3 loading | carboxymycobactin T R8 carbon final carbon is carboxyl group [cytosol] + Fe3 [extracellular space] → iron III chelated carboxymycobactin T R8 carbon final carbon is carboxyl group [cytosol] | several | - | - | -
carboxymycobactin Fe3 unloading | iron III chelated carboxymycobactin T R8 carbon final carbon is carboxyl group → carboxymycobactin T R8 carbon final carbon is carboxyl group + Fe3 | cytosol | - | - | -
Fe III reduction | FADH2 + 2 Fe3 → FAD + 2 Fe2 + 2 H | cytosol | - | - | -
carbon monoxide dehydrogenase acetyl CoA synthase 2 | Oxidized adrenal ferredoxin + 2 Carbon_monoxide + 2 H2O → Reduced adrenal ferredoxin + 2 CO2 + 2 H | cytosol | - | Rv0373c and Rv0374c and Rv0375c | -
ferredoxin oxidoreductase | Reduced adrenal ferredoxin + 2 NADP+ ⇌ Oxidized adrenal ferredoxin + 2 Nicotinamide adenine dinucleotide phosphate reduced | cytosol | 1.18.1.6 | fprA or fprB | -
ferredoxin oxidoreductase | Reduced adrenal ferredoxin + 2 NAD+ ⇌ Oxidized adrenal ferredoxin + 2 Nicotinamide adenine dinucleotide reduced | cytosol | - | fprA or fprB | -

Subsystem: Redox Metabolism